One subsystem of 1089544.3 (emmamglass/ProbioticsAndWomensHealth), a genome-scale metabolic model of Amycolatopsis benzoatilytica AK 16/65: 3 reactions and 2 genes.
The model file names no subsystems; reactions are grouped by the subsystem or pathway that their identifiers have in BiGG, VMH, KEGG or MetaCyc, so a group may be only a fragment of its pathway.
Identifiers like ssm:Spirs_1220 are KEGG genes, often of other species, which seem to stand in for this genome's matching genes.

- Hydroxyatrazine + H2O + H+ ⇌ N-Isopropylammelide + Ethylamine in the cytosol. 4-(Ethylamino)-2-Hydroxy-6-(Isopropylamino)-1,3,5-Triazine Ethylaminohydrolase (EC 3.5.4.43, 3.5.99.3), encoded by ssm:Spirs_1220.
- 2-Chloro-4-hydroxy-6-amino-1,3,5-triazine + H2O ⇌ Ammelide + H+ + Cl- in the cytosol. 4-(Ethylamino)-2-Hydroxy-6-(Isopropylamino)-1,3,5-Triazine Ethylaminohydrolase (EC 3.5.99.3), encoded by ssm:Spirs_1220.
- Biuret + H2O → NH3 + Allophanate in the cytosol. biuret amidohydrolase (EC 3.5.1.84), encoded by amq:AMETH_4752.

Genes: ssm:Spirs_1220, amq:AMETH_4752

Subsystem: Atrazine degradation